Path2Models BMID000000142315: Reactions with no subsystem
Organism: Geobacter sulfurreducens (strain DL-1 / KN400)
20 reactions and 49 genes.

1. succinate:acceptor oxidoreductase (MNXR56677_i), EC 1.3.99.1
   AH2 + fumarate(2-) <-> succinate(2-) + an oxidized electron acceptor  (intracellular)
   Genes: KN400_1152 or KN400_1153 or KN400_1154

2. O3-acetyl-L-serine:thiosulfate 2-amino-2-carboxyethyltransferase (reducing, L-cysteine-forming) (MNXR15807_i), EC 2.5.1.47, 2.5.1.49, 4.2.99.8
   H(+) + thioredoxin + trioxidosulfanidosulfate(1-) + O-acetyl-L-serine zwitterion <-> thioredoxin disulfide + acetate + L-cysteine zwitterion + HSO(3)(-)  (intracellular)
   Genes: KN400_0524 or KN400_3096 or KN400_1160 or KN400_2373

3. citrate oxaloacetate-lyase (forming acetate from the pro-S carboxymethyl group of citrate) (MNXR1171_i), EC 4.1.3.6
   citrate <-> acetate + oxaloacetate  (intracellular)
   Genes: KN400_1082

4. methanol:hydrogen-peroxide oxidoreductase (MNXR4427_i), EC 1.11.1.21, 1.11.1.6, 1.11.1.7
   2 H2O + formaldehyde <-> methanol + hydrogen peroxide  (intracellular)
   Genes: KN400_2748

5. Coenzyme B:coenzyme M:methanophenazine oxidoreductase (MNXR36583_i), EC 1.8.98.1
   coenzyme M + Coenzyme B <-> CoM-S-S-CoB(4-)  (intracellular)
   Genes: KN400_0066 or KN400_0067 or KN400_0065

6. Cystathionine L-homocysteine-lyase (deaminating) (MNXR14767_i), EC 4.4.1.8
   H2O + cystathionine <-> homocysteine zwitterion + NH4(+) + pyruvate  (intracellular)
   Genes: KN400_0933

7. 2-Acetolactate pyruvate-lyase (carboxylating) (MNXR56370_i), EC 2.2.1.6
   pyruvate + 2-Hydroxyethyl-ThPP <-> H(+) + 2-acetyllactate + Thiamine diphosphate  (intracellular)
   Genes: KN400_1936 or KN400_1937

8. pyruvate:NAD+ 2-oxidoreductase (CoA-acetylating) (MNXR4132_i), EC 1.2.1.-, 1.2.1.51, 1.2.4.1, 1.8.1.4, 2.3.1.12
   CoA + pyruvate + NAD(+) <-> NADH(2-) + CO(2) + acetyl-CoA(4-)  (intracellular)
   Genes: KN400_2127 or KN400_2384 or KN400_2385 or KN400_2391 or KN400_2394 or KN400_2535 or KN400_2595 or KN400_2596 or KN400_2597

9. Acetyl-CoA:carbon-dioxide ligase (ADP-forming) (MNXR48676_i), EC 6.4.1.2
   acetyl-CoA(4-) + Carboxybiotin-carboxyl-carrier protein <-> malonyl-CoA(5-) + Holo-[carboxylase]  (intracellular)
   Genes: KN400_1431 or KN400_2041 or KN400_2042 or KN400_2312

10. biotin-carboxyl-carrier-protein:carbon-dioxide ligase (ADP-forming) (MNXR48675_i), EC 6.3.4.14
   ATP + bicarbonate + Holo-[carboxylase] <-> Carboxybiotin-carboxyl-carrier protein + ADP + phosphate  (intracellular)
   Genes: KN400_2041 or KN400_1431 or KN400_2042 or KN400_2312

11. Tetrahydrosarcinapterin + Acetyl-CoA <=> 5-Methyl-H4SPT + CoA + CO (R10219_i), EC 2.3.1.-
   5,6,7,8-tetrahydrosarcinapterin + acetyl-CoA(4-) <-> 5-methyltetrahydrosarcinapterin(4-) + CoA + carbon monoxide(1+)  (intracellular)
   Genes: KN400_1211

12. 2-Oxoglutarate dehydrogenase complex (MNXR595_i), EC 1.2.1.52, 1.2.4.2, 1.8.1.4, 2.3.1.61
   CoA + 2-oxoglutarate + NAD(+) <-> NADH(2-) + CO(2) + succinyl-CoA(5-)  (intracellular)
   Genes: KN400_1494 or KN400_1495 or KN400_1496 or KN400_1497 or KN400_1885 or KN400_1886 or KN400_1887 or KN400_1888 or KN400_2394 or KN400_2396 or KN400_2397 or KN400_2535

13. 2-oxoglutarate:[dihydrolipoyllysine-residue succinyltransferase]-lipoyllysine 2-oxidoreductase (decarboxylating, acceptor-succinylating) (MNXR48458_i), EC 1.2.4.2
   2 H(+) + 2-oxoglutarate + Enzyme N6-(lipoyl)lysine <-> CO(2) + [Dihydrolipoyllysine-residue succinyltransferase] S-succinyldihydrolipoyllysine  (intracellular)
   Genes: KN400_1494 or KN400_1495 or KN400_1496 or KN400_1497 or KN400_1885 or KN400_1886 or KN400_1887 or KN400_1888 or KN400_2394 or KN400_2396 or KN400_2397 or KN400_2535

14. R09094 (MNXR55423_i)
   H(+) + formate <-> CO(2) + H2  (intracellular)
   Genes: KN400_0499 or KN400_0757 or KN400_0758

15. RXN-13158.c (MNXR5662_i), EC 1.1.1.85
   NAD(+) + (2R,3S)-3-isopropylmalate(2-) <-> NADH(2-) + CO(2) + 4-methyl-2-oxopentanoate  (intracellular)
   Genes: KN400_2822

16. citrate hydroxymutase (MNXR30608_i), EC 4.2.1.3
   isocitrate(3-) <-> citrate  (intracellular)
   Genes: KN400_0825 or KN400_1684 or KN400_2393

17. 3-isopropylmalate dehydratase (MNXR6217_i), EC 4.2.1.33
   (2S)-2-isopropylmalate(2-) <-> (2R,3S)-3-isopropylmalate(2-)  (intracellular)
   Genes: KN400_1929 or KN400_1928

18. BIOMASS_REACTION
   glycine + L-tyrosine zwitterion + L-aspartate(1-) + L-lysinium(1+) + L-threonine zwitterion + L-isoleucine zwitterion + L-leucine zwitterion + L-valine zwitterion + L-argininium(1+) + L-asparagine zwitterion + glutamate(1-) + L-glutamine zwitterion + L-proline + L-histidine zwitterion + L-alanine zwitterion + L-serine + L-cysteine zwitterion + L-methionine zwitterion + L-phenylalanine + L-tryptophan zwitterion + AMP + GMP(3-) + CMP + UMP(2-) + dAMP + dGMP(2-) + dCMP(2-) + dTMP + glycogen + ATP -> ADP + phosphate + biomass  (biomass)

19. R07465 (MNXR17319_i)
   2-iminoacetate + C15815 + L-tyrosine zwitterion <-> 4-methyl-5-(2-phosphonatooxyethyl)thiazole(2-)  (intracellular)
   Genes: KN400_0566

20. R07464 (MNXR17318_i)
   4-methyl-5-(2-phosphonatooxyethyl)thiazole(2-) <-> C15815 + 1-deoxy-D-xylulose 5-phosphate(2-) + L-tyrosine zwitterion  (intracellular)
   Genes: KN400_0566